Enterococcus faecium 504 (maitevs/proyecto_redes): COA SYNTHESIS
Organism: Enterococcus faecium 504
4 reactions and 4 genes.
The model file names no subsystems; reactions are grouped by the subsystem or pathway that their identifiers have in BiGG, VMH, KEGG or MetaCyc, so a group may be only a fragment of its pathway.

- ATP-energy + Pantetheine ⇌ ADP + H+ + Pantetheine 4-phosphate in the cytosol. ATP:Pantothenate 4-Phosphotransferase, encoded by 1134805.3.1488_7.peg.
- ATP-energy + H+ + Pantetheine 4-phosphate → Dephospho-CoA + Diphosphate in the cytosol. Phosphopantetheine Adenylyltransferase (Ec 2.7.7.3), encoded by 1134805.3.24_15.peg.
- D-4-Phosphopantothenate + CTP + L-cysteine → N-((R)-4-Phosphopantothenoyl)-L-cysteine + CMP + H+ + Diphosphate in the cytosol. (R)-4-Phosphopantothenate:L-Cysteine Ligase Ec:6.3.2.5, encoded by 1134805.3.2563.peg.
- 2-Dehydropantoate ⇌ 3-methyl-2-oxobutanoate + Formaldehyde in the cytosol. 2 dehydropantoate formaldehyde lyase 3 methyl 2 oxobutanoate forming, encoded by HMPREF1347_RS03855.